One subsystem of model_w_kdg_ex (C-CoMP-STC/GEM-mit1002), a genome-scale metabolic model of an organism or community that the file does not name: 23 reactions and 12 genes.
The model file names no subsystems; reactions are grouped by the subsystem or pathway that their identifiers have in BiGG, VMH, KEGG or MetaCyc, so a group may be only a fragment of its pathway.

1. UTP:D-Tagatose 6-phosphate 1-phosphotransferase, EC 2.7.1.11
   UTP + D-Tagatose 6-phosphate → UDP + H+ + D-Tagatose 1,6-biphosphate  (cytosol)
   Genes: sqiK
   KEGG R03238; MetaNetX MNXR108040

2. ITP:D-Tagatose 6-phosphate 1-phosphotransferase, EC 2.7.1.11
   ITP + D-Tagatose 6-phosphate ⇌ H+ + IDP + D-Tagatose 1,6-biphosphate  (cytosol)
   Genes: sqiK
   KEGG R03239; MetaNetX MNXR108041

3. 3-O-alpha-D-Galactosyl-1D-myo-inositol galactohydrolase, EC 3.2.1.22
   H2O + Galactinol ⇌ Galactose + L-Inositol  (cytosol)
   Genes: galA
   KEGG R01194, R06093; MetaNetX MNXR99984

4. D-Galactose:oxygen 6-oxidoreductase, EC 1.1.3.9
   H2O + O2 + Galactose → H2O2 + H+ + D-Galactonate  (cytosol)
   Genes: G_WP_049587777.1
   KEGG R01098; MetaNetX MNXR100002

5. Epimelibiose galactohydrolase, EC 3.2.1.22
   H2O + Epimelibiose ⇌ Galactose + D-Mannose  (cytosol)
   Genes: galA
   KEGG R06142, R01329; MetaNetX MNXR97918

6. melibiose galactohydrolase, EC 3.2.1.22
   H2O + Melibiose ⇌ D-Glucose + Galactose  (cytosol)
   Genes: galA
   Rhea 28666; KEGG R01101, R06091; MetaNetX MNXR97317, MNXR140007

7. Galactosylglycerol galactohydrolase, EC 3.2.1.22
   H2O + Galactosylglycerol ⇌ Glycerol + Galactose  (cytosol)
   Genes: galA
   KEGG R01104; MetaNetX MNXR100115, MNXR138478

8. ATP:D-galactose 1-phosphotransferase, EC 2.7.1.6
   ATP + Galactose → ADP + H+ + D-Galactose 1-phosphate  (cytosol)
   Genes: galK or galK
   KEGG R01092; MetaNetX MNXR99985

9. UTP:alpha-D-galactose-1-phosphate uridylyltransferase, EC 2.7.7.10
   UTP + D-Galactose 1-phosphate → PPi + UDP-galactose  (cytosol)
   Genes: galT
   KEGG R00502; MetaNetX MNXR100014, MNXR138471

10. UDPglucose 4-epimerase, EC 5.1.3.2
   UDP-glucose ⇌ UDP-galactose  (cytosol)
   Genes: G_WP_049587399.1 and galE
   Rhea 22171; KEGG R00291; MetaNetX MNXR105057, MNXR138907

11. UDPglucose:alpha-D-galactose-1-phosphate uridylyltransferase, EC 2.7.7.12
   UDP-glucose + D-Galactose 1-phosphate ⇌ UDP-galactose + Glucose-1-phosphate  (cytosol)
   Genes: galT
   KEGG R00955; MetaNetX MNXR105090, MNXR138916

12. Melibiitol galactohydrolase, EC 3.2.1.22
   H2O + Melibiitol ⇌ Galactose + Sorbitol  (cytosol)
   Genes: galA
   KEGG R02926; MetaNetX MNXR101463

13. D-galactose 1-epimerase
   Galactose ⇌ alpha-D-Galactose  (cytosol)
   Genes: galM
   KEGG R10619; MetaNetX MNXR113944

14. ATP:D-galactose 1-phosphotransferase, EC 2.7.1.6
   ATP + alpha-D-Galactose → ADP + H+ + D-Galactose 1-phosphate  (cytosol)
   Genes: galK
   Rhea 13556; KEGG R01092

15. D-Galactose:NAD+ 1-oxidoreductase, EC 1.1.1.48, 1.1.1.120
   NAD + Galactose ⇌ NADH + H+ + D-Galactono-1,4-lactone  (cytosol)
   Genes: SQ-DH
   KEGG R01094

16. galactitol:NAD+ 1-oxidoreductase, EC 1.1.1.21
   NADH + H+ + Galactose ⇌ NAD + Dulcose  (cytosol)
   Genes: akr1B
   KEGG R01093

17. CTP:D-Tagatose 6-phosphate 1-phosphotransferase, EC 2.7.1.11
   CTP + D-Tagatose 6-phosphate → H+ + CDP + D-Tagatose 1,6-biphosphate  (cytosol)
   Genes: sqiK
   KEGG R03237; MetaNetX MNXR108039

18. ATP:D-tagatose-6-phosphate 1-phosphotransferase, EC 2.7.1.144, 2.7.1.56, 2.7.1.11
   ATP + D-Tagatose 6-phosphate → ADP + H+ + D-Tagatose 1,6-biphosphate  (cytosol)
   Genes: sqiK
   Rhea 12423, 12421; KEGG R03236; MetaNetX MNXR102509

19. N-Acetyl-D-galactosamine 6-phosphate amidohydrolase, EC 3.5.1.25
   H2O + N-Acetyl-D-galactosamine 6-phosphate ⇌ Acetate + D-Galactosamine 6-phosphate  (cytosol)
   Genes: nagA
   Rhea 18152, 18150; KEGG R05168; MetaNetX MNXR109369

20. a-galactosidase (stachyose), EC 3.2.1.22
   H2O + Stachyose → Galactose + Melitose  (cytosol)
   Genes: galA
   KEGG R06152, R03634; MetaNetX MNXR100010

21. Raffinose galactohydrolase, EC 3.2.1.22
   H2O + Melitose → Sucrose + Galactose  (cytosol)
   Genes: galA
   KEGG R01103, R06070; MetaNetX MNXR103419

22. rxn03838, EC 3.2.1.22
   H2O + Manninotriose → Galactose + Melibiose  (cytosol)
   Genes: galA
   KEGG R05549, R06096; MetaNetX MNXR101747

23. ATP:2-dehydro-3-deoxy-galactonokinase, EC 2.7.1.178, 2.7.1.58
   ATP + 2-Dehydro-3-deoxy-D-galactonate ⇌ ADP + H+ + 2-Dehydro-3-deoxy-D-galactonate 6-phosphate  (cytosol)
   Genes: algpul_kdgk
   KEGG R03387

Subsystem: Galactose metabolism